Pathway: Non-homologous end-joining - Pseudomonas paraeruginosa
KEGG pathway ppaa03450
Organism: Pseudomonas paraeruginosa (Prokaryotes > Bacteria > other Gammaproteobacteria > Pseudomonas)
Derived from the reference map by orthology, which does not show that the pathway is active here.
Only part of this genome's gene assignments is listed here.
Class: Genetic Information Processing > Replication and repair

Nonhomologous end joining (NHEJ) eliminates DNA double-strand breaks (DSBs) by direct ligation. NHEJ involves binding of the KU heterodimer to double-stranded DNA ends, recruitment of DNA-PKcs (MRX complex in yeast), processing of ends, and recruitment of the DNA ligase IV (LIG4)-XRCC4 complex, which brings about ligation. A recent study shows that bacteria accomplish NHEJ using just two proteins (Ku and DNA ligase), whereas eukaryotes require many factors. NHEJ repairs DSBs at all stages of the cell cycle, bringing about the ligation of two DNA DSBs without the need for sequence homology, and so is error-prone.

## Genes
  ligD (B7D75_14420): bifunctional non-homologous end joining protein LigD [K01971; EC 6.5.1.1]
